Organism: Campylobacter jejuni subsp. jejuni ICDCCJ07004
Category: Metabolite Pathway / Metabolic
Propagated by homology from SMP0000906

Description
The synthesis of amino sugars and nucleotide sugars starts with the phosphorylation of N-Acetylmuramic acid (MurNac) through its transport from the periplasmic space to the cytoplasm. Once in the cytoplasm, MurNac and water undergo a reversible reaction through a N-acetylmuramic acid 6-phosphate etherase, producing a D-lactic acid and N-Acetyl-D-Glucosamine 6-phosphate. This latter compound can also be introduced into the cytoplasm through a phosphorylating PTS permase in the inner membrane that allows for the transport of N-Acetyl-D-glucosamine from the periplasmic space. N-Acetyl-D-Glucosamine 6-phosphate can also be obtained from chitin dependent reactions. Chitin is hydrated through a bifunctional chitinase to produce chitobiose. This in turn gets hydrated by a beta-hexosaminidase to produce N-acetyl-D-glucosamine. The latter undergoes an atp dependent phosphorylation leading to the production of N-Acetyl-D-Glucosamine 6-phosphate. N-Acetyl-D-Glucosamine 6-phosphate is then be deacetylated in order to produce Glucosamine 6-phosphate through a N-acetylglucosamine-6-phosphate deacetylase. This compound can either be isomerized or deaminated into Beta-D-fructofuranose 6-phosphate through a glucosamine-fructose-6-phosphate aminotransferase and a glucosamine-6-phosphate deaminase respectively. Glucosamine 6-phosphate undergoes a reversible reaction to glucosamine 1 phosphate through a phosphoglucosamine mutase. This compound is then acetylated through a bifunctional protein glmU to produce a N-Acetyl glucosamine 1-phosphate. N-Acetyl glucosamine 1-phosphate enters the nucleotide sugar synthesis by reacting with UTP and hydrogen ion through a bifunctional protein glmU releasing pyrophosphate and a Uridine diphosphate-N-acetylglucosamine.This compound can either be isomerized into a UDP-N-acetyl-D-mannosamine or undergo a reaction with phosphoenolpyruvic acid through UDP-N-acetylglucosamine 1-carboxyvinyltransferase releasing a phosphate and a UDP-N-Acetyl-alpha-D-glucosamine-enolpyruvate. UDP-N-acetyl-D-mannosamine undergoes a NAD dependent dehydrogenation through a UDP-N-acetyl-D-mannosamine dehydrogenase, releasing NADH, a hydrogen ion and a UDP-N-Acetyl-alpha-D-mannosaminuronate, This compound is then used in the production of enterobacterial common antigens. UDP-N-Acetyl-alpha-D-glucosamine-enolpyruvate is reduced through a NADPH dependent UDP-N-acetylenolpyruvoylglucosamine reductase, releasing a NADP and a UDP-N-acetyl-alpha-D-muramate. This compound is involved in the D-glutamine and D-glutamate metabolism.

Pathway: Amino Sugar and Nucleotide Sugar Metabolism II (SMP0429569)